# Metabolic pathways - Leopardus geoffroyi (Geoffroy's cat) (part 12 of 13)
KEGG pathway lgf01100
Organism: Leopardus geoffroyi (Geoffroy's cat) (Eukaryotes > Animals > Mammals > Carnivora)
Genes are placed on KEGG's reference pathway by orthology. The organism may not use every step.

Further reactions
- 2-Deoxy-D-ribose 5-phosphate <=> Deoxyribose. 2-Deoxy-D-ribose 5-phosphate + ADP <=> Deoxyribose + ATP (R02750, EC 2.7.1.15). Catalysed by ribokinase: RBKS.
- 3-Oxoacyl-[acyl-carrier protein] <=> (3R)-3-Hydroxyacyl-[acyl-carrier protein]. (3R)-3-Hydroxyacyl-[acyl-carrier protein] + NADP+ <=> 3-Oxoacyl-[acyl-carrier protein] + NADPH + H+ (R02767, EC 1.1.1.-). Catalysed by carbonyl reductase 4 / 3-oxoacyl-[acyl-carrier protein] reductase beta subunit: CBR4.
- P1,P4-Bis(5'-xanthosyl) tetraphosphate <=> XTP. P1,P4-Bis(5'-xanthosyl) tetraphosphate + H2O <=> XTP + Xanthosine 5'-phosphate (R02805, EC 3.6.1.17). Catalysed by bis(5'-nucleosidyl)-tetraphosphatase: NUDT2.
- XTP <=> Xanthosine 5'-phosphate. XTP + H2O <=> Xanthosine 5'-phosphate + Diphosphate (R02720, EC 3.6.1.66). Catalysed by XTP/dITP diphosphohydrolase: ITPA.
- 21-Deoxycortisol <=> Cortisol. 21-Deoxycortisol + [Reduced NADPH---hemoprotein reductase] + Oxygen <=> Cortisol + [Oxidized NADPH---hemoprotein reductase] + H2O (R02838, EC 1.14.14.16). Catalysed by steroid 21-monooxygenase: 123608177.
- 5-Hydroxyindoleacetaldehyde <=> Serotonin. Serotonin + H2O + Oxygen <=> 5-Hydroxyindoleacetaldehyde + Ammonia + Hydrogen peroxide (R02908, EC 1.4.3.4). Catalysed by monoamine oxidase: MAOB, MAOA.
- Pantetheine <=> Pantetheine 4'-phosphate. ATP + Pantetheine <=> ADP + Pantetheine 4'-phosphate (R02971, EC 2.7.1.33). Catalysed by type II pantothenate kinase: PANK1, PANK2, PANK3.
- Leukotriene B4 <=> Leukotriene A4. Leukotriene A4 + H2O <=> Leukotriene B4 (R03057, EC 3.3.2.6). Catalysed by leukotriene-A4 hydrolase: LTA4H (123590303).
- Leukotriene A4 <=> 5(S)-HPETE. 5(S)-HPETE <=> Leukotriene A4 + H2O (R03058, EC 1.13.11.34). Catalysed by arachidonate 5-lipoxygenase: ALOX5 (123576762).
- 5(S)-HPETE <=> Arachidonate. Arachidonate + Oxygen <=> 5(S)-HPETE (R01595, EC 1.13.11.34). Catalysed by arachidonate 5-lipoxygenase: ALOX5.
- 5(S)-HPETE <=> 5(S)-HETE. 2 Glutathione + 5(S)-HPETE <=> Glutathione disulfide + 5(S)-HETE + H2O (R07034, EC 1.11.1.12). Catalysed by phospholipid-hydroperoxide glutathione peroxidase: GPX4.
- Leukotriene C4 <=> Leukotriene A4. Leukotriene A4 + Glutathione <=> Leukotriene C4 (R03059, EC 4.4.1.20). Catalysed by leukotriene-C4 synthase: LTC4S (123601460).
- 3-Mercaptolactate <=> Mercaptopyruvate. 3-Mercaptolactate + NAD+ <=> Mercaptopyruvate + NADH + H+ (R03104, EC 1.1.1.27). Catalysed by L-lactate dehydrogenase: LDHB, 123601459.
- N-Formyl-L-aspartate <=> L-Aspartate. N-Formyl-L-aspartate + H2O <=> Formate + L-Aspartate (R00526, EC 3.5.1.15). Catalysed by aspartoacylase: ASPA.
- 4-Trimethylammoniobutanal <=> 4-Trimethylammoniobutanoate. 4-Trimethylammoniobutanal + NAD+ + H2O <=> 4-Trimethylammoniobutanoate + NADH + H+ (R03283, EC 1.2.1.3, 1.2.1.47). Catalysed by aldehyde dehydrogenase (NAD+): ALDH16A1, ALDH2, ALDH1B1, ALDH3A2; aldehyde dehydrogenase family 9 member A1: ALDH9A1; aldehyde dehydrogenase family 7 member A1: ALDH7A1.
- 4-Trimethylammoniobutanoate <=> Carnitine. 4-Trimethylammoniobutanoate + 2-Oxoglutarate + Oxygen <=> Carnitine + Succinate + CO2 (R02397, EC 1.14.11.1). Catalysed by gamma-butyrobetaine dioxygenase: BBOX1 (123601515).
- D-myo-Inositol 1,3-bisphosphate <=> Inositol 1-phosphate. D-myo-Inositol 1,3-bisphosphate + H2O <=> Inositol 1-phosphate + Orthophosphate (R03330, EC 3.1.3.64). Catalysed by myotubularin: MTM1.
- Protein lysine <=> Procollagen 5-hydroxy-L-lysine. Protein lysine + 2-Oxoglutarate + Oxygen <=> Procollagen 5-hydroxy-L-lysine + Succinate + CO2 (R03376, EC 1.14.11.4). Catalysed by procollagen-lysine,2-oxoglutarate 5-dioxygenase 1: PLOD1 (123597193); procollagen-lysine,2-oxoglutarate 5-dioxygenase 2: PLOD2 (123611446); lysyl hydroxylase/galactosyltransferase/glucosyltransferase: PLOD3 (123589392).
- Procollagen 5-hydroxy-L-lysine <=> 5-(D-Galactosyloxy)-L-lysine-procollagen. UDP-alpha-D-galactose + Procollagen 5-hydroxy-L-lysine <=> UDP + 5-(D-Galactosyloxy)-L-lysine-procollagen (R03380, EC 2.4.1.50). Catalysed by collagen beta-1,O-galactosyltransferase: COLGALT2 (123584957), COLGALT1 (123607387); lysyl hydroxylase/galactosyltransferase/glucosyltransferase: PLOD3.
- L-Hydroxylysine <=> 5-Phosphooxy-L-lysine. GTP + L-Hydroxylysine <=> GDP + 5-Phosphooxy-L-lysine (R03378, EC 2.7.1.81). Catalysed by hydroxylysine kinase: HYKK (123582366).
- 5-Phosphooxy-L-lysine <=> L-2-Aminoadipate 6-semialdehyde. 5-Phosphooxy-L-lysine + H2O <=> L-2-Aminoadipate 6-semialdehyde + Ammonia + Orthophosphate (R10270, EC 4.2.3.134). Catalysed by 5-phosphonooxy-L-lysine phospho-lyase: PHYKPL (123601881).
- 1-(1-Alkenyl)-sn-glycero-3-phosphoethanolamine <=> sn-Glycero-3-phosphoethanolamine. 1-(1-Alkenyl)-sn-glycero-3-phosphoethanolamine + H2O <=> Aldehyde + sn-Glycero-3-phosphoethanolamine (R03415, EC 3.3.2.2). Catalysed by alkenylglycerophosphocholine hydrolase: TMEM86B (123578576), TMEM86A (123601467).
- N6,N6,N6-Trimethyl-L-lysine <=> (3S)-3-Hydroxy-N6,N6,N6-trimethyl-L-lysine. N6,N6,N6-Trimethyl-L-lysine + 2-Oxoglutarate + Oxygen <=> (3S)-3-Hydroxy-N6,N6,N6-trimethyl-L-lysine + Succinate + CO2 (R03451, EC 1.14.11.8). Catalysed by trimethyllysine dioxygenase: TMLHE (123594991).
- 1D-myo-Inositol 3,4,5,6-tetrakisphosphate <=> 1D-myo-Inositol 1,3,4,5,6-pentakisphosphate. ATP + 1D-myo-Inositol 3,4,5,6-tetrakisphosphate <=> ADP + 1D-myo-Inositol 1,3,4,5,6-pentakisphosphate (R03479, EC 2.7.1.134). Catalysed by inositol-1,3,4-trisphosphate 5/6-kinase / inositol-tetrakisphosphate 1-kinase: ITPK1.
- Phylloquinone <=> Vitamin K1 epoxide. Phylloquinone + Oxidized dithiothreitol + H2O <=> Vitamin K1 epoxide + Dithiothreitol (R03511, EC 1.17.4.4). Catalysed by vitamin-K-epoxide reductase (warfarin-sensitive): VKORC1L1 (123589547), VKORC1 (123589565).
- Vitamin K1 epoxide <=> Phylloquinol. Gla protein + Vitamin K1 epoxide + H2O <=> Gla protein precursor + Phylloquinol + CO2 + Oxygen (R05144, EC 4.1.1.90). Catalysed by vitamin K-dependent gamma-carboxylase: GGCX (123581049).
- 2-Hydroxyglutarate <=> 2-Oxoglutarate. 2-Hydroxyglutarate + FAD <=> 2-Oxoglutarate + FADH2 (R03534, EC 1.1.99.2). Catalysed by 2-hydroxyglutarate dehydrogenase: L2HGDH (123583806).
- Carbamate <=> Carbamoyl phosphate. ATP + Carbamate <=> ADP + Carbamoyl phosphate (R01395, EC 6.3.5.5). Catalysed by carbamoyl-phosphate synthase / aspartate carbamoyltransferase / dihydroorotase: CAD.
- L-Selenocysteine <=> L-Alanine + Hydrogen selenide. L-Selenocysteine + Reduced acceptor <=> Hydrogen selenide + L-Alanine + Acceptor (R03599, EC 4.4.1.16). Catalysed by selenocysteine lyase: SCLY (123599699).
- Hydrogen selenide <=> Selenophosphoric acid. ATP + Hydrogen selenide + H2O <=> AMP + Selenophosphoric acid + Orthophosphate (R03595, EC 2.7.9.3). Catalysed by selenide, water dikinase: SEPHS2 (123588938), SEPHS1 (123590936).
- Selenophosphoric acid <=> L-Selenocysteinyl-tRNA(Sec). O-Phosphoseryl-tRNA(Sec) + Selenophosphoric acid + H2O <=> L-Selenocysteinyl-tRNA(Sec) + 2 Orthophosphate (R08224, EC 2.9.1.2). Catalysed by O-phospho-L-seryl-tRNASec:L-selenocysteinyl-tRNA synthase: SEPSECS (123596108).
- (9Z,11E)-(13S)-13-Hydroperoxyoctadeca-9,11-dienoic acid <=> Linoleate. Linoleate + Oxygen <=> (9Z,11E)-(13S)-13-Hydroperoxyoctadeca-9,11-dienoic acid (R03626, EC 1.13.11.33). Catalysed by arachidonate 15-lipoxygenase: 123604211.
- Linoleate <=> Phosphatidylcholine. Phosphatidylcholine + H2O <=> 1-Acyl-sn-glycero-3-phosphocholine + Linoleate (R07064, EC 3.1.1.4). Catalysed by secretory phospholipase A2: PLA2G12B, PLA2G1B, PLA2G3, 123588732, 123597304, PLA2G5, PLA2G2D, PLA2G2F, PLA2G2C; phospholipase B1, membrane-associated: PLB1; cytosolic phospholipase A2: PLA2G4F, PLA2G4D, PLA2G4E, 123581939, PLA2G4A; calcium-independent phospholipase A2: PLA2G6; HRAS-like suppressor 3: 123600557.
- Glutaminyl-tRNA <=> L-Glutamine. ATP + L-Glutamine + tRNA(Gln) <=> AMP + Diphosphate + Glutaminyl-tRNA (R03652, EC 6.1.1.18). Catalysed by glutaminyl-tRNA synthetase: QARS1 (123607468).
- L-Dopachrome <=> 5,6-Dihydroxyindole-2-carboxylate (R03673, EC 5.3.3.12). Catalysed by dopachrome tautomerase: DCT (123599269).
- 5,6-Dihydroxyindole-2-carboxylate <=> 5,6-Indolequinone-2-carboxylic acid. 2 5,6-Dihydroxyindole-2-carboxylate + Oxygen <=> 2 5,6-Indolequinone-2-carboxylic acid + 2 H2O (R08965, EC 1.14.18.-). Catalysed by tyrosinase-related protein 1: TYRP1 (123592908).
- 5,6-Dihydroxyindole <=> Indole-5,6-quinone. 2 5,6-Dihydroxyindole + Oxygen <=> 2 Indole-5,6-quinone + 2 H2O (R04884, EC 1.14.18.1). Catalysed by tyrosinase: TYR.
- 2-Dehydro-3-deoxy-L-fuconate <=> L-Fuconate. L-Fuconate <=> 2-Dehydro-3-deoxy-L-fuconate + H2O (R03688, EC 4.2.1.68). Catalysed by L-fuconate dehydratase: ENOSF1 (123587840).
- Aminoacetone <=> Methylglyoxal. Aminoacetone + H2O + Oxygen <=> Methylglyoxal + Ammonia + Hydrogen peroxide (R02529, EC 1.4.3.21, 1.4.3.4). Catalysed by monoamine oxidase: MAOB, MAOA; primary-amine oxidase: 123603754.
- Linoleoyl-CoA <=> gamma-Linolenoyl-CoA. Linoleoyl-CoA + 2 Ferrocytochrome b5 + Oxygen + 2 H+ <=> gamma-Linolenoyl-CoA + 2 Ferricytochrome b5 + 2 H2O (R03814, EC 1.14.19.3). Catalysed by acyl-CoA 6-desaturase (Delta-6 desaturase): FADS2 (123601798).
- Phylloquinone <=> Phylloquinol. Phylloquinone + NADH + H+ <=> Phylloquinol + NAD+ (R03816, EC 1.6.5.2). Catalysed by NAD(P)H dehydrogenase (quinone): NQO1.
- Tryparedoxin <=> Tryparedoxin disulfide. 2'-Deoxyribonucleoside diphosphate + Tryparedoxin disulfide + H2O <=> Ribonucleoside diphosphate + Tryparedoxin (R08363, EC 1.17.4.1). Catalysed by ribonucleoside-diphosphate reductase subunit M1: RRM1; ribonucleoside-diphosphate reductase subunit M2: RRM2, RRM2B.
- Protein lysine <=> Protein N6-methyl-L-lysine. Protein lysine + S-Adenosyl-L-methionine <=> Protein N6-methyl-L-lysine + S-Adenosyl-L-homocysteine (R03875, EC 2.1.1.354, 2.1.1.355, 2.1.1.356, 2.1.1.357, 2.1.1.359, 2.1.1.360, 2.1.1.361, 2.1.1.364, 2.1.1.367, 2.1.1.370, 2.1.1.371, 2.1.1.60). Catalysed by [histone H3]-lysine9 N-methyltransferase (ecotropic virus integration site 1 protein): MECOM (123611275); [histone H3]-lysine4 N-trimethyltransferase ASH1L: ASH1L (123585841); [histone H3]-lysine4 N-trimethyltransferase MLL1: KMT2A (123600748); [histone H3]-lysine4 N-trimethyltransferase MLL2: KMT2D (123591041); [histone H3]-lysine4 N-trimethyltransferase MLL3: KMT2C (123607144); [histone H3]-lysine4 N-trimethyltransferase MLL5: KMT2E (123606327); [histone H3]-lysine9 N-trimethyltransferase SUV39H: SUV39H2 (123591048), SUV39H1 (123594130); [histone H3]-lysine9 N-trimethyltransferase EHMT: EHMT1 (123593326), EHMT2 (123608162); [histone H3]-lysine4 N-trimethyltransferase SETD1: SETD1B (123588549), SETD1A (123589670); [histone H3]-lysine36 N-trimethyltransferase: SETD2 (123605597); [histone H3]-lysine36 N-dimethyltransferase NSD2: NSD2 (123596271); [histone H3]-lysine4 N-dimethyltransferase / [histone H3]-lysine27 N-dimethyltransferase: NSD3 (123588844); [histone H3]-lysine4/36 N-trimethyltransferase SMYD: SMYD1 (123581087), SMYD2 (123584887), SMYD3 (123585250); [histone H3]-lysine79 N-trimethyltransferase: DOT1L (123605045); [histone H4]-lysine20 N-methyltransferase SETD8: KMT5A (123587344); [histone H3]-lysine27 N-trimethyltransferase EZH2: EZH2 (123607061); [histone H3]-lysine4 N-methyltransferase: SETD7 (123592197); [histone H3]-lysine9 N-trimethyltransferase PRDM2: PRDM2 (123597211); [histone H3]-lysine36 N-dimethyltransferase SETMAR: 123605911; [histone H3]-lysine4 N-trimethyltransferase MLL4: KMT2B (123578205); [histone H3]-lysine36 N-dimethyltransferase NSD1: NSD1 (123581259); [histone H3]-lysine27 N-trimethyltransferase EZH1: EZH1 (123603747); [histone H3]-lysine9 N-trimethyltransferase SETDB2: 123597101; calmodulin-lysine N-methyltransferase: CAMKMT (123580722); [histone H4]-lysine20 N-methyltransferase PRDM6: PRDM6 (123602486); [histone H3]-lysine4 N-trimethyltransferase PRDM7/9: PRDM7 (123577845); [histone H3]-lysine9 N-methyltransferase: PRDM16 (123597067).
- Protein N6-methyl-L-lysine <=> Protein N6,N6-dimethyl-L-lysine. S-Adenosyl-L-methionine + Protein N6-methyl-L-lysine <=> S-Adenosyl-L-homocysteine + Protein N6,N6-dimethyl-L-lysine (R04866, EC 2.1.1.354, 2.1.1.355, 2.1.1.356, 2.1.1.357, 2.1.1.359, 2.1.1.360, 2.1.1.362, 2.1.1.370, 2.1.1.371, 2.1.1.60). Catalysed by [histone H3]-lysine4 N-trimethyltransferase ASH1L: ASH1L; [histone H3]-lysine4 N-trimethyltransferase MLL1: KMT2A; [histone H3]-lysine4 N-trimethyltransferase MLL2: KMT2D; [histone H3]-lysine4 N-trimethyltransferase MLL3: KMT2C; [histone H3]-lysine4 N-trimethyltransferase MLL5: KMT2E; [histone H3]-lysine9 N-trimethyltransferase SUV39H: SUV39H2, SUV39H1; [histone H3]-lysine9 N-trimethyltransferase EHMT: EHMT1, EHMT2; [histone H3]-lysine4 N-trimethyltransferase SETD1: SETD1B, SETD1A; [histone H3]-lysine36 N-trimethyltransferase: SETD2; [histone H3]-lysine36 N-dimethyltransferase NSD2: NSD2; [histone H3]-lysine4 N-dimethyltransferase / [histone H3]-lysine27 N-dimethyltransferase: NSD3; [histone H3]-lysine4/36 N-trimethyltransferase SMYD: SMYD1, SMYD2, SMYD3; [histone H3]-lysine79 N-trimethyltransferase: DOT1L; [histone H4]-N-methyl-L-lysine20 N-methyltransferase: KMT5C (123578565), KMT5B (123602018); [histone H3]-lysine27 N-trimethyltransferase EZH2: EZH2; [histone H3]-lysine9 N-trimethyltransferase PRDM2: PRDM2; [histone H3]-lysine36 N-dimethyltransferase SETMAR: 123605911; [histone H3]-lysine4 N-trimethyltransferase MLL4: KMT2B; [histone H3]-lysine36 N-dimethyltransferase NSD1: NSD1; [histone H3]-lysine27 N-trimethyltransferase EZH1: EZH1; [histone H3]-lysine9 N-trimethyltransferase SETDB2: 123597101; calmodulin-lysine N-methyltransferase: CAMKMT; [histone H3]-lysine4 N-trimethyltransferase PRDM7/9: PRDM7.
- Protein N6,N6-dimethyl-L-lysine <=> Protein N6,N6,N6-trimethyl-L-lysine. S-Adenosyl-L-methionine + Protein N6,N6-dimethyl-L-lysine <=> S-Adenosyl-L-homocysteine + Protein N6,N6,N6-trimethyl-L-lysine (R04867, EC 2.1.1.354, 2.1.1.355, 2.1.1.356, 2.1.1.359, 2.1.1.360, 2.1.1.366, 2.1.1.60). Catalysed by [histone H3]-lysine4 N-trimethyltransferase ASH1L: ASH1L; [histone H3]-lysine4 N-trimethyltransferase MLL1: KMT2A; [histone H3]-lysine4 N-trimethyltransferase MLL2: KMT2D; [histone H3]-lysine4 N-trimethyltransferase MLL3: KMT2C; [histone H3]-lysine4 N-trimethyltransferase MLL5: KMT2E; [histone H3]-lysine9 N-trimethyltransferase SUV39H: SUV39H2, SUV39H1; [histone H3]-lysine9 N-trimethyltransferase EHMT: EHMT1, EHMT2; [histone H3]-N6,N6-dimethyl-lysine9 N-methyltransferase: SETDB1 (123598670); [histone H3]-lysine4 N-trimethyltransferase SETD1: SETD1B, SETD1A; [histone H3]-lysine36 N-trimethyltransferase: SETD2; [histone H3]-lysine36 N-dimethyltransferase NSD2: NSD2; [histone H3]-lysine4 N-dimethyltransferase / [histone H3]-lysine27 N-dimethyltransferase: NSD3; [histone H3]-lysine4/36 N-trimethyltransferase SMYD: SMYD1, SMYD2, SMYD3; [histone H3]-lysine79 N-trimethyltransferase: DOT1L; [histone H3]-lysine27 N-trimethyltransferase EZH2: EZH2; [histone H3]-lysine9 N-trimethyltransferase PRDM2: PRDM2; [histone H3]-lysine4 N-trimethyltransferase MLL4: KMT2B; [histone H3]-lysine36 N-dimethyltransferase NSD1: NSD1; [histone H3]-lysine27 N-trimethyltransferase EZH1: EZH1; [histone H3]-lysine9 N-trimethyltransferase SETDB2: 123597101; calmodulin-lysine N-methyltransferase: CAMKMT; [histone H3]-lysine4 N-trimethyltransferase PRDM7/9: PRDM7.
- Glutaminyl-tRNA <=> L-Glutamyl-tRNA(Gln). Glutaminyl-tRNA + L-Glutamate + Orthophosphate + ADP <=> L-Glutamyl-tRNA(Gln) + L-Glutamine + ATP + H2O (R03905, EC 6.3.5.7). Catalysed by aspartyl-tRNA(Asn)/glutamyl-tRNA(Gln) amidotransferase subunit A: QRSL1 (123608797); aspartyl-tRNA(Asn)/glutamyl-tRNA(Gln) amidotransferase subunit B: GATB (123591468); aspartyl-tRNA(Asn)/glutamyl-tRNA(Gln) amidotransferase subunit C: GATC (123588001).
- Chondroitin <=> Dermatan (R04104, EC 5.1.3.19). Catalysed by chondroitin-glucuronate 5-epimerase: DSEL (123587368), DSE (123608892).
- 3-Hydroxyisovaleryl-CoA <=> 3-Methylcrotonyl-CoA. 3-Hydroxyisovaleryl-CoA <=> 3-Methylcrotonyl-CoA + H2O (R04137, EC 4.2.1.17). Catalysed by enoyl-CoA hydratase: ECHS1; enoyl-CoA hydratase / 3-hydroxyacyl-CoA dehydrogenase / 3,2-trans-enoyl-CoA isomerase: EHHADH; enoyl-CoA hydratase / long-chain 3-hydroxyacyl-CoA dehydrogenase: HADHA.
- 2-Acyl-1-alkyl-sn-glycero-3-phosphate <=> 1-Alkyl-2-acylglycerol. 2-Acyl-1-alkyl-sn-glycero-3-phosphate + H2O <=> 1-Alkyl-2-acylglycerol + Orthophosphate (R04162, EC 3.1.3.4). Catalysed by phospholipid phosphatase: PLPP3, PLPP2, PLPP1.
- Globoside <=> alpha-D-Galactosyl-(1->4)-beta-D-galactosyl-(1->4)-beta-D-glucosyl-(1<->1)-ceramide. alpha-D-Galactosyl-(1->4)-beta-D-galactosyl-(1->4)-beta-D-glucosyl-(1<->1)-ceramide + N-Acetyl-D-galactosamine <=> Globoside + H2O (R04184, EC 3.2.1.52). Catalysed by hexosaminidase: HEXA, HEXB.
- alpha-D-Galactosyl-(1->4)-beta-D-galactosyl-(1->4)-beta-D-glucosyl-(1<->1)-ceramide <=> Lactosylceramide. alpha-D-Galactosyl-(1->4)-beta-D-galactosyl-(1->4)-beta-D-glucosyl-(1<->1)-ceramide + H2O <=> D-Galactose + Lactosylceramide (R03618, EC 3.2.1.22). Catalysed by alpha-galactosidase: GLA.
- (2S,3S)-3-Hydroxy-2-methylbutanoyl-CoA <=> 2-Methylacetoacetyl-CoA. (2S,3S)-3-Hydroxy-2-methylbutanoyl-CoA + NAD+ <=> 2-Methylacetoacetyl-CoA + NADH + H+ (R04203, EC 1.1.1.178, 1.1.1.35). Catalysed by 3-hydroxyacyl-CoA dehydrogenase: HADH; enoyl-CoA hydratase / 3-hydroxyacyl-CoA dehydrogenase / 3,2-trans-enoyl-CoA isomerase: EHHADH; 3-hydroxyacyl-CoA dehydrogenase / 3-hydroxy-2-methylbutyryl-CoA dehydrogenase: HSD17B10 (123595092).
- (2S,3S)-3-Hydroxy-2-methylbutanoyl-CoA <=> 2-Methylbut-2-enoyl-CoA. (2S,3S)-3-Hydroxy-2-methylbutanoyl-CoA <=> 2-Methylbut-2-enoyl-CoA + H2O (R04204, EC 4.2.1.17). Catalysed by enoyl-CoA hydratase: ECHS1; enoyl-CoA hydratase / 3-hydroxyacyl-CoA dehydrogenase / 3,2-trans-enoyl-CoA isomerase: EHHADH; enoyl-CoA hydratase / long-chain 3-hydroxyacyl-CoA dehydrogenase: HADHA.
- 2-Methylbut-2-enoyl-CoA <=> (S)-2-Methylbutanoyl-CoA. (S)-2-Methylbutanoyl-CoA + Acceptor <=> 2-Methylbut-2-enoyl-CoA + Reduced acceptor (R03172, EC 1.3.8.1, 1.3.8.5, 1.3.8.7). Catalysed by butyryl-CoA dehydrogenase: ACADS; acyl-CoA dehydrogenase: ACADM; short-chain 2-methylacyl-CoA dehydrogenase: ACADSB.
- 2-Aminoethylphosphonate <=> CMP-2-aminoethylphosphonate. CTP + 2-Aminoethylphosphonate <=> Diphosphate + CMP-2-aminoethylphosphonate (R04247, EC 2.7.7.14). Catalysed by ethanolamine-phosphate cytidylyltransferase: PCYT2.
- CMP-2-aminoethylphosphonate <=> Diacylglyceryl-2-aminoethylphosphonate. CMP-2-aminoethylphosphonate + 1,2-Diacyl-sn-glycerol <=> CMP + Diacylglyceryl-2-aminoethylphosphonate (R04920, EC 2.7.8.1). Catalysed by ethanolaminephosphotransferase: SELENOI; choline/ethanolamine phosphotransferase: CEPT1.
- trans-3-Hydroxy-L-proline <=> 1-Pyrroline-2-carboxylate. trans-3-Hydroxy-L-proline <=> 1-Pyrroline-2-carboxylate + H2O (R04374, EC 4.2.1.77). Catalysed by trans-L-3-hydroxyproline dehydratase: L3HYPDH (123583923).
- 1-(1-Alkenyl)-sn-glycero-3-phosphoethanolamine <=> O-1-Alk-1-enyl-2-acyl-sn-glycero-3-phosphoethanolamine. Acyl-CoA + 1-(1-Alkenyl)-sn-glycero-3-phosphoethanolamine <=> CoA + O-1-Alk-1-enyl-2-acyl-sn-glycero-3-phosphoethanolamine (R04413, EC 2.3.1.121). Catalysed by lysophospholipid acyltransferase: LPCAT4.
- O-1-Alk-1-enyl-2-acyl-sn-glycero-3-phosphoethanolamine <=> 1-Alkyl-2-acylglycerophosphoethanolamine. 1-Alkyl-2-acylglycerophosphoethanolamine + 2 Ferrocytochrome b5 + Oxygen + 2 H+ <=> O-1-Alk-1-enyl-2-acyl-sn-glycero-3-phosphoethanolamine + 2 Ferricytochrome b5 + 2 H2O (R04571, EC 1.14.19.77). Catalysed by plasmanylethanolamine desaturase: PEDS1 (123580032).
- O-1-Alk-1-enyl-2-acyl-sn-glycero-3-phosphoethanolamine <=> 1-Alkenyl-2-acylglycerol. O-1-Alk-1-enyl-2-acyl-sn-glycero-3-phosphoethanolamine + CMP <=> 1-Alkenyl-2-acylglycerol + CDP-ethanolamine (R07384, EC 2.7.8.1). Catalysed by ethanolaminephosphotransferase: SELENOI; choline/ethanolamine phosphotransferase: CEPT1.
- O-1-Alk-1-enyl-2-acyl-sn-glycero-3-phosphoethanolamine <=> 2-Acyl-1-(1-alkenyl)-sn-glycero-3-phosphate. O-1-Alk-1-enyl-2-acyl-sn-glycero-3-phosphoethanolamine + H2O <=> 2-Acyl-1-(1-alkenyl)-sn-glycero-3-phosphate + Ethanolamine (R07385, EC 3.1.4.4). Catalysed by phospholipase D1/2: PLD2, PLD1; phospholipase D3/4: PLD3, PLD4.
- Phosphatidylinositol-3,4,5-trisphosphate <=> 1-Phosphatidyl-D-myo-inositol 4,5-bisphosphate. Phosphatidylinositol-3,4,5-trisphosphate + H2O <=> 1-Phosphatidyl-D-myo-inositol 4,5-bisphosphate + Orthophosphate (R04513, EC 3.1.3.67). Catalysed by phosphatidylinositol-3,4,5-trisphosphate 3-phosphatase and dual-specificity protein phosphatase PTEN: PTEN.
- Phosphatidylinositol-3,4,5-trisphosphate <=> 1-Phosphatidyl-D-myo-inositol 4,5-bisphosphate. ATP + 1-Phosphatidyl-D-myo-inositol 4,5-bisphosphate <=> ADP + Phosphatidylinositol-3,4,5-trisphosphate (R04545, EC 2.7.1.153). Catalysed by phosphatidylinositol-4,5-bisphosphate 3-kinase catalytic subunit alpha/beta/delta: PIK3CD (123599786), PIK3CA (123611221), PIK3CB (123611503); phosphatidylinositol-4,5-bisphosphate 3-kinase catalytic subunit gamma: PIK3CG (123606295).
- D-Galactosyl-N-acetyl-D-galactosaminyl-(N-acetylneuraminyl)-D-galactosyl-D-glucosylceramide <=> N-Acetyl-D-galactosaminyl-(N-acetylneuraminyl)-D-galactosyl-D-glucosylceramide. D-Galactosyl-N-acetyl-D-galactosaminyl-(N-acetylneuraminyl)-D-galactosyl-D-glucosylceramide + H2O <=> N-Acetyl-D-galactosaminyl-(N-acetylneuraminyl)-D-galactosyl-D-glucosylceramide + D-Galactose (R04633, EC 3.2.1.23). Catalysed by beta-galactosidase: GLB1.
- N-Acetyl-D-galactosaminyl-(N-acetylneuraminyl)-D-galactosyl-D-glucosylceramide <=> GM3. N-Acetyl-D-galactosaminyl-(N-acetylneuraminyl)-D-galactosyl-D-glucosylceramide + H2O <=> GM3 + N-Acetyl-D-galactosamine (R04586, EC 3.2.1.52). Catalysed by hexosaminidase: HEXA, HEXB.
- GM3 <=> Lactosylceramide. Lactosylceramide + N-Acetylneuraminate <=> GM3 + H2O (R03491, EC 3.2.1.18). Catalysed by sialidase-1: NEU1; sialidase-2/3/4: NEU2, NEU4, NEU3.
- 17alpha,21-Dihydroxy-5beta-pregnane-3,11,20-trione <=> Cortisone. 17alpha,21-Dihydroxy-5beta-pregnane-3,11,20-trione + NADP+ <=> Cortisone + NADPH + H+ (R02893, EC 1.3.1.3). Catalysed by 3-oxo-5-beta-steroid 4-dehydrogenase: AKR1D1.
- Dihydrocortisol <=> Cortisol. Dihydrocortisol + NADP+ <=> Cortisol + NADPH + H+ (R02841, EC 1.3.1.3). Catalysed by 3-oxo-5-beta-steroid 4-dehydrogenase: AKR1D1.
- 21-Deoxycortisol <=> 11beta-Hydroxyprogesterone. 21-Deoxycortisol + [Oxidized NADPH---hemoprotein reductase] + H2O <=> 11beta-Hydroxyprogesterone + [Reduced NADPH---hemoprotein reductase] + Oxygen (R04852, EC 1.14.14.19). Catalysed by steroid 17alpha-monooxygenase / 17alpha-hydroxyprogesterone deacetylase: 123577016.
- 5-Hydroxyindoleacetaldehyde <=> 5-Hydroxyindoleacetate. 5-Hydroxyindoleacetaldehyde + NAD+ + H2O <=> 5-Hydroxyindoleacetate + H+ + NADH (R04903, EC 1.2.1.3). Catalysed by aldehyde dehydrogenase (NAD+): ALDH16A1, ALDH2, ALDH1B1, ALDH3A2; aldehyde dehydrogenase family 9 member A1: ALDH9A1; aldehyde dehydrogenase family 7 member A1: ALDH7A1.
- 5-Hydroxyindoleacetaldehyde <=> 5-Hydroxyindoleacetate. 5-Hydroxyindoleacetaldehyde + Oxygen + H2O <=> 5-Hydroxyindoleacetate + Hydrogen peroxide (R04904, EC 1.2.3.1). Catalysed by aldehyde oxidase: AOX1.
- 5-Hydroxykynurenamine <=> 4,6-Dihydroxyquinoline. 5-Hydroxykynurenamine + H2O + Oxygen <=> 4,6-Dihydroxyquinoline + Ammonia + Hydrogen peroxide + H2O (R04908, EC 1.4.3.4). Catalysed by monoamine oxidase: MAOB, MAOA.
- 5-Hydroxykynurenamine <=> 5-Hydroxykynurenine. 5-Hydroxykynurenamine + CO2 <=> 5-Hydroxykynurenine (R04909, EC 4.1.1.28). Catalysed by aromatic-L-amino-acid/L-tryptophan decarboxylase: DDC.
- Se-Methyl-L-selenocysteine <=> Methaneselenol. Se-Methyl-L-selenocysteine + H2O <=> Pyruvate + Ammonia + Methaneselenol (R09366, EC 4.4.1.1, 4.4.1.13). Catalysed by kynurenine---oxoglutarate transaminase / cysteine-S-conjugate beta-lyase / glutamine---phenylpyruvate transaminase: KYAT1, KYAT3; cystathionine gamma-lyase: CTH.
- L-Selenocystathionine <=> Selenohomocysteine. L-Selenocystathionine + H2O <=> Selenohomocysteine + Ammonia + Pyruvate (R04941, EC 4.4.1.13). Catalysed by kynurenine---oxoglutarate transaminase / cysteine-S-conjugate beta-lyase / glutamine---phenylpyruvate transaminase: KYAT1, KYAT3.
- Selenohomocysteine <=> L-Selenomethionine. Selenohomocysteine + 5-Methyltetrahydropteroyltri-L-glutamate <=> L-Selenomethionine + Tetrahydropteroyltri-L-glutamate (R09365, EC 2.1.1.13). Catalysed by 5-methyltetrahydrofolate--homocysteine methyltransferase: MTR.
- L-Selenomethionine <=> Methaneselenol. L-Selenomethionine + H2O <=> Methaneselenol + Ammonia + 2-Oxobutanoate (R04770, EC 4.4.1.1). Catalysed by cystathionine gamma-lyase: CTH.
- L-Selenomethionine <=> Selenomethionyl-tRNA(Met). ATP + L-Selenomethionine + tRNA(Met) <=> AMP + Diphosphate + Selenomethionyl-tRNA(Met) (R04773, EC 6.1.1.10). Catalysed by methionyl-tRNA synthetase: MARS1 (123590840), MARS2 (123599276).
- D-Urobilinogen <=> Bilirubin beta-diglucuronide. Bilirubin beta-diglucuronide + 2 H2O + 3 Reduced acceptor <=> D-Urobilinogen + 2 D-Glucuronate + 3 Acceptor (R04979, EC 3.2.1.31). Catalysed by beta-glucuronidase: GUSB.
- GA1 <=> GA2. GA1 + H2O <=> GA2 + D-Galactose (R05112, EC 3.2.1.23). Catalysed by beta-galactosidase: GLB1.
- GA2 <=> Lactosylceramide. GA2 + H2O <=> Lactosylceramide + N-Acetyl-D-galactosamine (R03492, EC 3.2.1.52). Catalysed by hexosaminidase: HEXA, HEXB.
- trans-3-Chloroacrylic acid <=> trans-3-Chloroallyl aldehyde. trans-3-Chloroallyl aldehyde + H2O <=> trans-3-Chloroacrylic acid + 2 H+ (R05237, EC 1.2.1.3). Catalysed by aldehyde dehydrogenase (NAD+): ALDH16A1, ALDH2, ALDH1B1, ALDH3A2.
- trans-3-Chloroallyl aldehyde <=> trans-3-Chloro-2-propene-1-ol. trans-3-Chloro-2-propene-1-ol + NAD+ <=> trans-3-Chloroallyl aldehyde + NADH + H+ (R05233, EC 1.1.1.1). Catalysed by S-(hydroxymethyl)glutathione dehydrogenase / alcohol dehydrogenase: 123595007.
- cis-3-Chloroacrylic acid <=> cis-3-Chloroallyl aldehyde. cis-3-Chloroallyl aldehyde + H2O <=> cis-3-Chloroacrylic acid + 2 H+ (R05238, EC 1.2.1.3). Catalysed by aldehyde dehydrogenase (NAD+): ALDH16A1, ALDH2, ALDH1B1, ALDH3A2.
- cis-3-Chloroallyl aldehyde <=> cis-3-Chloro-2-propene-1-ol. cis-3-Chloro-2-propene-1-ol + NAD+ <=> cis-3-Chloroallyl aldehyde + NADH + H+ (R05234, EC 1.1.1.1). Catalysed by S-(hydroxymethyl)glutathione dehydrogenase / alcohol dehydrogenase: 123595007.
- Chloroacetic acid <=> Chloroacetaldehyde. Chloroacetaldehyde + NAD+ + H2O <=> Chloroacetic acid + NADH + H+ (R05286, EC 1.2.1.3). Catalysed by aldehyde dehydrogenase (NAD+): ALDH16A1, ALDH2, ALDH1B1, ALDH3A2.
- cis-2-Chloro-4-carboxymethylenebut-2-en-1,4-olide <=> 2-Chloromaleylacetate. cis-2-Chloro-4-carboxymethylenebut-2-en-1,4-olide + H2O <=> 2-Chloromaleylacetate (R05511, EC 3.1.1.45). Catalysed by carboxymethylenebutenolidase: CMBL.
- Reduced riboflavin <=> Riboflavin. Reduced riboflavin + NADP+ <=> Riboflavin + NADPH + H+ (R05707, EC 1.5.1.30). Catalysed by biliverdin reductase / flavin reductase: BLVRB.
- 1-Phosphatidyl-1D-myo-inositol 3,5-bisphosphate <=> 1-Phosphatidyl-1D-myo-inositol 3-phosphate. ATP + 1-Phosphatidyl-1D-myo-inositol 3-phosphate <=> ADP + 1-Phosphatidyl-1D-myo-inositol 3,5-bisphosphate (R05802, EC 2.7.1.150). Catalysed by 1-phosphatidylinositol-3-phosphate 5-kinase: PIKFYVE (123599387).
- Sialyl-Tn antigen <=> Tn antigen. CMP-N-acetylneuraminate + Tn antigen <=> CMP + Sialyl-Tn antigen (R05911, EC 2.4.3.3). Catalysed by alpha-N-acetylgalactosaminide alpha-2,6-sialyltransferase (sialyltransferase 7A): ST6GALNAC1.
- GT1aalpha <=> GD1a. CMP-N-acetylneuraminate + GD1a <=> CMP + GT1aalpha (R05945). Catalysed by N-acetylgalactosaminide alpha-2,6-sialyltransferase (sialyltransferase 7F): ST6GALNAC6 (123593187).
- GQ1balpha <=> GT1b. CMP-N-acetylneuraminate + GT1b <=> CMP + GQ1balpha (R05951). Catalysed by N-acetylgalactosaminide alpha-2,6-sialyltransferase (sialyltransferase 7F): ST6GALNAC6.
- GD1a <=> GM1b. CMP-N-acetylneuraminate + GM1b <=> CMP + GD1a (R05959, EC 2.4.3.7). Catalysed by N-acetylgalactosaminide alpha-2,6-sialyltransferase (sialyltransferase 7C): ST6GALNAC3; N-acetylgalactosaminide alpha-2,6-sialyltransferase (sialyltransferase 7D): ST6GALNAC4; N-acetylgalactosaminide alpha-2,6-sialyltransferase (sialyltransferase 7E): ST6GALNAC5 (123598094); N-acetylgalactosaminide alpha-2,6-sialyltransferase (sialyltransferase 7F): ST6GALNAC6.
- Forssman antigen <=> Globoside. UDP-N-acetyl-D-galactosamine + Globoside <=> UDP + Forssman antigen (R05965, EC 2.4.1.88). Catalysed by globoside alpha-N-acetylgalactosaminyltransferase: GBGT1.
- Forssman antigen <=> Globoside. H2O + Forssman antigen <=> N-Acetyl-D-galactosamine + Globoside (R05966, EC 3.2.1.49). Catalysed by alpha-N-acetylgalactosaminidase: NAGA (123590449).
- Globo-H <=> Galactosylgloboside. GDP-L-fucose + Galactosylgloboside <=> GDP + Globo-H (R05968, EC 2.4.1.69). Catalysed by galactoside 2-L-fucosyltransferase 1/2: FUT1, 123578090, FUT2.
- Sialyl-3-paragloboside <=> IV3NeuAc,III3Fuc-nLc4Cer. GDP-L-fucose + Sialyl-3-paragloboside <=> GDP + IV3NeuAc,III3Fuc-nLc4Cer (R06075, EC 2.4.1.65, 2.4.1.-). Catalysed by galactoside alpha-1,3-fucosyltransferase 5: 123605177; galactoside alpha-1,3-fucosyltransferase 7: FUT7 (123593773).
- L-Allothreonine <=> Glycine. L-Allothreonine <=> Glycine + Acetaldehyde (R06171, EC 4.1.2.48). Catalysed by threonine aldolase: 123604611.
- Gal-TypeIIA glycolipid <=> Type IIIH glycolipid. GDP-L-fucose + Gal-TypeIIA glycolipid <=> GDP + Type IIIH glycolipid (R06031, EC 2.4.1.69). Catalysed by galactoside 2-L-fucosyltransferase 1/2: FUT1, 123578090, FUT2.
- 20-HETE <=> Arachidonate. Arachidonate + [Reduced NADPH---hemoprotein reductase] + Oxygen <=> 20-HETE + [Oxidized NADPH---hemoprotein reductase] + H2O (R07041, EC 1.14.14.80). Catalysed by long-chain fatty acid omega-monooxygenase: 123594260.
- 11H-14,15-EETA <=> 15(S)-HPETE. 15(S)-HPETE <=> 11H-14,15-EETA (R07043, EC 1.14.14.1). Catalysed by cytochrome P450 family 2 subfamily J: 123597980.
